# Bacterial secretion system - Clostridium botulinum BKT015925
KEGG pathway cbn03070
Organism: Clostridium botulinum BKT015925 (Prokaryotes > Bacteria > Clostridia > Clostridium)
Genes are placed on KEGG's reference pathway by orthology. The organism may not use every step.
Class: Environmental Information Processing > Membrane transport

Genes
secD (CbC4_1061): protein-export membrane protein SecD [K03072]
secF (CbC4_1062): protein-export membrane protein SecF [K03074]
CbC4_0214: Preprotein translocase secE subunit [K03073]
CbC4_0576: preprotein translocase, SecG subunit [K03075]
secY (CbC4_0248): preprotein translocase, SecY subunit [K03076]
CbC4_0776: putative preprotein translocase [K03210]
CbC4_1057: preprotein translocase, YajC subunit [K03210]
CbC4_0004: Membrane protein oxaA [K03217]
secA (CbC4_2247): preprotein translocase, SecA subunit [K03070; EC 7.4.2.8]
ftsY (CbC4_1472): signal recognition particle-docking protein FtsY [K03110]
CbC4_1470: signal recognition particle protein [K03106; EC 3.6.5.4]
